Alanine, aspartate and glutamate metabolism in Streptococcus sp. HSISB1
Subsystem of 1316409.3 (emmamglass/PATHGENN), a genome-scale metabolic model of Streptococcus sp. HSISB1. It holds 16 reactions and 22 genes.
The model file names no subsystems; reactions are grouped by the subsystem or pathway that their identifiers have in BiGG, VMH, KEGG or MetaCyc, so a group may be only a fragment of its pathway.
Identifiers like slu:KE3_0635 are KEGG genes, often of other species, which seem to stand in for this genome's matching genes.

1. 2-Oxoglutaramate amidohydrolase, EC 3.5.1.-, 3.5.1.111, 3.5.1.3
   2-Oxoglutaramate + H2O ⇌ NH3 + 2-Oxoglutarate  (cytosol)
   Genes: slu:KE3_0635

2. GOGAT, EC 1.4.1.13
   2 L-Glutamate + NADP ⇌ 2-Oxoglutarate + L-Glutamine + NADPH + H+  (cytosol)
   Genes: sgg:SGGBAA2069_c19450 or sga:GALLO_1991 or str:Sterm_0793

3. Glutamate Dehydrogenase 2, EC 1.4.1.3, 1.4.1.4
   H2O + NADP + L-Glutamate ⇌ NADPH + NH3 + 2-Oxoglutarate + H+  (cytosol)
   Genes: sgg:SGGBAA2069_c19450 or sga:GALLO_1991 or sga:GALLO_1293 or str:Sterm_0793

4. 2-oxoglutarate-glutamate aminotransferase, EC 2.6.1.1
   L-Aspartate + 2-Oxoglutarate ⇌ Oxaloacetate + L-Glutamate  (cytosol)
   Genes: barb:AOA66_0838 or hfe:HFELIS_01330

5. ALT, EC 2.6.1.2
   2-Oxoglutarate + L-Alanine ⇌ Pyruvate + L-Glutamate  (cytosol)
   Genes: lrn:CMV25_06685 or sif:Sinf_1602

6. Glucosamine--Fructose-6-Phosphate Aminotransferase (Isomerizing), EC 2.6.1.16
   L-Glutamine + D-fructose-6-phosphate ⇌ L-Glutamate + D-Glucosamine phosphate  (cytosol)
   Genes: sif:Sinf_0808 or slu:KE3_0822

7. Glutamate-Ammonia Ligase, EC 6.3.1.2
   ATP + NH3 + L-Glutamate → ADP + Phosphate + L-Glutamine + H+  (cytosol)
   Genes: sif:Sinf_1700

8. GLUN, EC 3.5.1.2, 3.5.1.38, 6.3.5.4
   H2O + L-Glutamine → NH3 + L-Glutamate  (cytosol)
   Genes: slu:KE3_1215 or slu:KE3_1216 or haxi:HAALTHF_04080n

9. 2-Oxosuccinamate amidohydrolase, EC 3.5.1.-, 3.5.1.3
   H2O + 2-Oxosuccinamate ⇌ NH3 + Oxaloacetate  (cytosol)
   Genes: slu:KE3_0635

10. (S)-1-Pyrroline-5-Carboxylate:Nadp+ Oxidoreductase, EC 1.5.1.12
   2 H2O + NADP + 1-Pyrroline-5-carboxylate → NADPH + L-Glutamate + H+  (cytosol)

11. ASNN, EC 3.5.1.1, 3.5.1.38
   L-Asparagine + H2O → NH3 + L-Aspartate  (cytosol)
   Genes: lec:LGMK_02530 or sif:Sinf_1607

12. L-Aspartate:ammonia ligase (AMP-forming), EC 6.3.1.1, 6.3.5.4
   ATP + NH3 + L-Aspartate → PPi + AMP + 2 H+ + L-Asparagine  (cytosol)
   Genes: sif:Sinf_0441

13. L-Asparagine:2-oxo-acid aminotransferase, EC 2.6.1.14
   2-Oxo acid + L-Asparagine ⇌ 2-Oxosuccinamate + L-Amino acid  (cytosol)
   Genes: slu:KE3_1444

14. L-ASPARTATE-OXIDASE-RXN, EC 1.4.3.16, 1.4.3.2
   H2O + O2 + L-Aspartate → NH3 + H2O2 + Oxaloacetate  (cytosol)
   Genes: sif:Sinf_1654

15. ARGSS, EC 6.3.4.5
   ATP + L-Aspartate + Citrulline → PPi + AMP + 2 H+ + L-Argininosuccinate  (cytosol)
   Genes: sif:Sinf_1820

16. 2-(Nomega-L-arginino)succinate arginine-lyase (fumarate-forming), EC 4.3.2.1
   L-Argininosuccinate ⇌ L-Arginine + Fumarate  (cytosol)
   Genes: sga:GALLO_2080